EMBL GEMs Bacteroides pyogenes JCM 10003: Lipopolysaccharide Biosynthesis / Recycling
Organism: Bacteroides pyogenes JCM 10003
16 reactions and 10 genes.
The model file names no subsystems; reactions are grouped by the subsystem or pathway that their identifiers have in BiGG, VMH, KEGG or MetaCyc, so a group may be only a fragment of its pathway.

reaction | equation | compartment | EC | gene rule | PMID
3-deoxy -D-manno-octulosonic -acid 8-phosphate synthase | D-Arabinose 5-phosphate + H2O + Phosphoenolpyruvate => 3-Deoxy-D-manno-octulosonate 8-phosphate + Phosphate | cytosol | 2.5.1.55 | WP_021643909.1 | -
3-deoxy-manno-octulosonate-8-phosphatase | H2O + 3-Deoxy-D-manno-octulosonate 8-phosphate => 3-Deoxy-D-manno-2-octulosonate + Phosphate | cytosol | 3.1.3.45 | WP_034543757.1 | -
3-deoxy-manno-octulosonate cytidylyltransferase | CTP + 3-Deoxy-D-manno-2-octulosonate => CMP-3-deoxy-D-manno-octulosonate + Diphosphate | cytosol | 2.7.7.38 | WP_021644738.1 | -
3-deoxy-D-manno-octulosonic acid transferase | CMP-3-deoxy-D-manno-octulosonate + 2,3,2'3'-Tetrakis(beta-hydroxymyristoyl)-D-glucosaminyl-1,6-beta-D-glucosamine 1,4'-bisphosphate => CMP + H+ + KDO-lipid IV(A) | cytosol | 2.4.99.12 | WP_021644118.1 | -
3-deoxy-D-manno-octulosonic acid transferase | CMP-3-deoxy-D-manno-octulosonate + KDO-lipid IV(A) => CMP + H+ + KDO(2)-lipid IV(A) | cytosol | 2.4.99.13 | WP_021644118.1 | -
Endotoxin Synthesis (lauroyl transferase) | Dodecanoyl-ACP (n-C12:0ACP) + KDO(2)-lipid IV(A) => Acyl carrier protein + KDO(2)-lipid IV(A) with laurate | cytosol | 2.3.1.241 | WP_034543865.1 | -
UDP-N-acetylglucosamine acyltransferase | (R)-3-Hydroxytetradecanoyl-[acyl-carrier protein] + UDP-N-acetyl-D-glucosamine <=> Acyl carrier protein + UDP-3-O-(3-hydroxytetradecanoyl)-N-acetylglucosamine | cytosol | 2.3.1.129 | - | -
UDP-3-O-acetylglucosamine deacetylase | H2O + UDP-3-O-(3-hydroxytetradecanoyl)-N-acetylglucosamine => Acetate + UDP-3-O-(3-hydroxytetradecanoyl)-D-glucosamine | cytosol | 3.5.1.108 | WP_034543668.1 | -
UDP-3-O-(3-hydroxymyristoyl)glucosamine acyltransferase | (R)-3-Hydroxytetradecanoyl-[acyl-carrier protein] + UDP-3-O-(3-hydroxytetradecanoyl)-D-glucosamine => Acyl carrier protein + H+ + UDP-2,3-bis(3-hydroxytetradecanoyl)glucosamine | cytosol | 2.3.1.191 | - | -
Lipid A disaccaride synthase | 2,3-Bis(3-hydroxytetradecanoyl)-beta-D-glucosaminyl 1-phosphate + UDP-2,3-bis(3-hydroxytetradecanoyl)glucosamine => H+ + Lipid A Disaccharide + UDP | cytosol | 2.4.1.182 | WP_021647085.1 | -
Tetraacyldisaccharide 4'kinase | ATP + Lipid A Disaccharide => ADP + H+ + 2,3,2'3'-Tetrakis(beta-hydroxymyristoyl)-D-glucosaminyl-1,6-beta-D-glucosamine 1,4'-bisphosphate | cytosol | 2.7.1.130 | WP_021645399.1 | -
UDP-sugar hydrolase | H2O + UDP-2,3-bis(3-hydroxytetradecanoyl)glucosamine => 2 H+ + 2,3-Bis(3-hydroxytetradecanoyl)-beta-D-glucosaminyl 1-phosphate + UMP | cytosol | 3.6.1.54 | WP_034543174.1 | -
Endotoxin Synthesis (myristoyl transferase) | KDO(2)-lipid IV(A) with laurate + Myristoyl-ACP (n-C14:0ACP) => Acyl carrier protein + KDO(2)-lipid (A) | cytosol | 2.3.1.243 | - | -
Lipid A transport via ABC system (periplasm) | ATP [cytosol] + H2O [cytosol] + KDO(2)-lipid (A) [cytosol] => ADP [cytosol] + H+ [cytosol] + Phosphate [cytosol] + KDO(2)-lipid (A) [periplasm] | several | - | WP_034542255.1 | -
Phosphoethanolamine transferase (c-C16:1) | KDO(2)-lipid (A) + Phosphatidylethanolamine (dioctadec-11-enoyl, n-C18:1) => 1,2-Diacyl-sn-glycerol (dioctadec-11-enoyl, n-C18:1) + Phosphoethanolamine KDO(2)-lipid (A) | periplasm | - | - | -
Phosphoethanolamine lipid A transport via vector (periplasm to extracellular) | Phosphoethanolamine KDO(2)-lipid (A) [periplasm] => Phosphoethanolamine KDO(2)-lipid (A) [extracellular space] | several | - | - | -